One subsystem of Ecoli2011-iJO1366 (ankueken/network_reduction_by_balanced_complexes), a genome-scale metabolic model of an organism or community that the file does not name: 61 reactions.
The model file names no subsystems; reactions are grouped by the subsystem or pathway that their identifiers have in BiGG, VMH, KEGG or MetaCyc, so a group may be only a fragment of its pathway.

- Undecaprenyl-diphospho N-acetylglucosamine-N-acetylmannosaminuronate-N-acetamido-4,6-dideoxy-D-galactose [cytosol] => Undecaprenyl-diphospho N-acetylglucosamine-N-acetylmannosaminuronate-N-acetamido-4,6-dideoxy-D-galactose [periplasm]. Enterobacterial common antigen transferase (flippase, cytoplasm to periplasm), no gene assigned.
- 2 Undecaprenyl-diphospho N-acetylglucosamine-N-acetylmannosaminuronate-N-acetamido-4,6-dideoxy-D-galactose => (enterobacterial common antigen)x2 undecaprenyl-diphosphate + H+ + Undecaprenyl diphosphate in the periplasm. Enterobacterial common antigen polymerase (periplasm), no gene assigned.
- (enterobacterial common antigen)x2 undecaprenyl-diphosphate + Undecaprenyl-diphospho N-acetylglucosamine-N-acetylmannosaminuronate-N-acetamido-4,6-dideoxy-D-galactose => (enterobacterial common antigen)x3 undecaprenyl-diphosphate + H+ + Undecaprenyl diphosphate in the periplasm. Enterobacterial common antigen polymerase (periplasm), no gene assigned.
- (enterobacterial common antigen)x3 undecaprenyl-diphosphate + Undecaprenyl-diphospho N-acetylglucosamine-N-acetylmannosaminuronate-N-acetamido-4,6-dideoxy-D-galactose => (enterobacterial common antigen)x4 undecaprenyl-diphosphate + H+ + Undecaprenyl diphosphate in the periplasm. Enterobacterial common antigen polymerase (periplasm), no gene assigned.
- Core oligosaccharide lipid A + (enterobacterial common antigen)x4 undecaprenyl-diphosphate => (enterobacterial common antigen)x4 core oligosaccharide lipid A + H+ + Undecaprenyl diphosphate in the periplasm. Enterobacterial common antigen (x4) O-antigen ligase (periplasm), no gene assigned.
- ATP C10H12N5O13P3 [cytosol] + H2O [cytosol] + (enterobacterial common antigen)x4 core oligosaccharide lipid A [periplasm] => ADP C10H12N5O10P2 [cytosol] + H+ [cytosol] + Phosphate [cytosol] + (enterobacterial common antigen)x4 core oligosaccharide lipid A [extracellular space]. Enterobacterial common antigen (x4) core oligosaccharide lipid A transport via ABC system (periplasm to extracellular), no gene assigned.
- Core oligosaccharide lipid A + Undecaprenyl diphosphate => Core oligosaccharide lipid A diphosphate + Undecaprenyl phosphate in the periplasm. Lipid A core kinase (periplasm), no gene assigned.
- ATP C10H12N5O13P3 [cytosol] + H2O [cytosol] + Core oligosaccharide lipid A diphosphate [periplasm] => ADP C10H12N5O10P2 [cytosol] + H+ [cytosol] + Phosphate [cytosol] + Core oligosaccharide lipid A diphosphate [extracellular space]. Core oligosaccharide lipid A diphosphate transport via ABC system (periplasm to extracellular), no gene assigned.
- Undecaprenyl phosphate [periplasm] => Undecaprenyl phosphate [cytosol]. Undecaprenyl phosphate transport (cytoplasm to periplasm), no gene assigned.
- Undecaprenyl phosphate + Uridine 5''-diphospho-{beta}-4-deoxy-4-formamido-L-arabinose => Undecaprenyl phosphate-4-amino-4-formyl-L-arabinose + UDP C9H11N2O12P2 in the cytosol. Undecaprenyl phosphate-L-Ara4FN transferase, no gene assigned.
- H2O + Undecaprenyl phosphate-4-amino-4-formyl-L-arabinose => Formate + Undecaprenyl phosphate-4-amino-4-deoxy-L-arabinose in the cytosol. Undecaprenyl phosphate-L-Ara4FN formylase, no gene assigned.
- Undecaprenyl phosphate-4-amino-4-deoxy-L-arabinose [cytosol] => Undecaprenyl phosphate-4-amino-4-deoxy-L-arabinose [periplasm]. Transport (cytoplasm to periplasm), no gene assigned.
- Core oligosaccharide lipid A + Undecaprenyl phosphate-4-amino-4-deoxy-L-arabinose => 4-Amino-4-deoxy-L-arabinose modified core oligosaccharide lipid A + Undecaprenyl phosphate in the periplasm. LA4NTpp, no gene assigned.
- ATP C10H12N5O13P3 [cytosol] + H2O [cytosol] + 4-Amino-4-deoxy-L-arabinose modified core oligosaccharide lipid A [periplasm] => ADP C10H12N5O10P2 [cytosol] + H+ [cytosol] + Phosphate [cytosol] + 4-Amino-4-deoxy-L-arabinose modified core oligosaccharide lipid A [extracellular space]. Arabinose modified core oligosaccharide lipid A transport via ABC system (periplasm to extracellular), no gene assigned.
- ATP C10H12N5O13P3 [cytosol] + H2O [cytosol] + KDO(2)-lipid IV(A) [periplasm] => ADP C10H12N5O10P2 [cytosol] + H+ [cytosol] + Phosphate [cytosol] + KDO(2)-lipid IV(A) [extracellular space]. KDO(2)-lipid IV A transport via ABC system (periplasm to extracellular), no gene assigned.
- D-Arabinose 5-phosphate + H2O + Phosphoenolpyruvate => 3-Deoxy-D-manno-octulosonate 8-phosphate + Phosphate in the cytosol. 3-deoxy -D-manno-octulosonic -acid 8-phosphate synthase (EC 2.5.1.55), no gene assigned.
- H2O + 3-Deoxy-D-manno-octulosonate 8-phosphate => 3-Deoxy-D-manno-2-octulosonate + Phosphate in the cytosol. 3-deoxy-manno-octulosonate-8-phosphatase (EC 3.1.3.45), no gene assigned.
- CTP C9H12N3O14P3 + 3-Deoxy-D-manno-2-octulosonate => CMP-3-deoxy-D-manno-octulosonate + Diphosphate in the cytosol. 3-deoxy-manno-octulosonate cytidylyltransferase (EC 2.7.7.38), no gene assigned.
- CMP-3-deoxy-D-manno-octulosonate + 2,3,2'3'-Tetrakis(beta-hydroxymyristoyl)-D-glucosaminyl-1,6-beta-D-glucosamine 1,4'-bisphosphate => CMP C9H12N3O8P + H+ + KDO-lipid IV(A) in the cytosol. 3-deoxy-D-manno-octulosonic acid transferase (EC 2.4.99.12), no gene assigned.
- CMP-3-deoxy-D-manno-octulosonate + KDO-lipid IV(A) => CMP C9H12N3O8P + H+ + KDO(2)-lipid IV(A) in the cytosol. 3-deoxy-D-manno-octulosonic acid transferase (EC 2.4.99.13), no gene assigned.
- Dodecanoyl-ACP (n-C12:0ACP) + KDO(2)-lipid IV(A) => ACP + KDO(2)-lipid IV(A) with laurate in the cytosol. Endotoxin Synthesis (lauroyl transferase) (EC 2.3.1.241), no gene assigned.
- ACP + UDP-3-O-(3-hydroxytetradecanoyl)-N-acetylglucosamine => (R)-3-Hydroxytetradecanoyl-[acyl-carrier protein] + UDP-N-acetyl-D-glucosamine in the cytosol. UDP-N-acetylglucosamine acyltransferase (EC 2.3.1.129), no gene assigned.
- (R)-3-Hydroxytetradecanoyl-[acyl-carrier protein] + UDP-3-O-(3-hydroxytetradecanoyl)-D-glucosamine => ACP + H+ + UDP-2,3-bis(3-hydroxytetradecanoyl)glucosamine in the cytosol. UDP-3-O-(3-hydroxymyristoyl)glucosamine acyltransferase (EC 2.3.1.191), no gene assigned.
- 2,3-Bis(3-hydroxytetradecanoyl)-beta-D-glucosaminyl 1-phosphate + UDP-2,3-bis(3-hydroxytetradecanoyl)glucosamine => H+ + Lipid A Disaccharide + UDP C9H11N2O12P2 in the cytosol. Lipid A disaccaride synthase (EC 2.4.1.182), no gene assigned.
- ATP C10H12N5O13P3 + Lipid A Disaccharide => ADP C10H12N5O10P2 + H+ + 2,3,2'3'-Tetrakis(beta-hydroxymyristoyl)-D-glucosaminyl-1,6-beta-D-glucosamine 1,4'-bisphosphate in the cytosol. Tetraacyldisaccharide 4'kinase (EC 2.7.1.130), no gene assigned.
- H2O + UDP-2,3-bis(3-hydroxytetradecanoyl)glucosamine => 2 H+ + 2,3-Bis(3-hydroxytetradecanoyl)-beta-D-glucosaminyl 1-phosphate + UMP C9H11N2O9P in the cytosol. UDP-sugar hydrolase (EC 3.6.1.54), no gene assigned.
- (R)-3-Hydroxytetradecanoyl-[acyl-carrier protein] + UDP-N-acetyl-D-glucosamine => ACP + UDP-3-O-(3-hydroxytetradecanoyl)-N-acetylglucosamine in the cytosol. UDP-N-acetylglucosamine acyltransferase (EC 2.3.1.129), no gene assigned.
- H2O + UDP-3-O-(3-hydroxytetradecanoyl)-N-acetylglucosamine => Acetate + UDP-3-O-(3-hydroxytetradecanoyl)-D-glucosamine in the cytosol. UDP-3-O-acetylglucosamine deacetylase (EC 3.5.1.108), no gene assigned.
- KDO(2)-lipid IV(A) with laurate + Myristoyl-ACP (n-C14:0ACP) => ACP + KDO(2)-lipid (A) in the cytosol. Endotoxin Synthesis (myristoyl transferase) (EC 2.3.1.243), no gene assigned.
- adphep-LD + KDO(2)-lipid (A) => ADP C10H12N5O10P2 + H+ + Heptosyl-kdo2-lipidA in the cytosol. Heptosyltransferase I (LPS core synthesis) (EC 2.4), no gene assigned.
- adphep-LD + Heptosyl-kdo2-lipidA => ADP C10H12N5O10P2 + H+ + Heptosyl-heptosyl-kdo2-lipidA in the cytosol. Heptosyltransferase II (LPS core synthesis) (EC 2), no gene assigned.
- ATP C10H12N5O13P3 + Heptosyl-heptosyl-kdo2-lipidA => ADP C10H12N5O10P2 + H+ + Phospho-heptosyl-heptosyl-kdo2-lipidA in the cytosol. LPS heptose kinase I (LPS core synthesis), no gene assigned.
- adphep-LD + Phospho-heptosyl-heptosyl-kdo2-lipidA => ADP C10H12N5O10P2 + H+ + Heptosyl-phospho-heptosyl-heptosyl-kdo2-lipidA in the cytosol. Heptosyltransferase III (LPS core synthesis), no gene assigned.
- ATP C10H12N5O13P3 + Heptosyl-phospho-heptosyl-heptosyl-kdo2-lipidA => ADP C10H12N5O10P2 + H+ + Phospho-heptosyl-phospho-heptosyl-heptosyl-kdo2-lipidA in the cytosol. LPS heptose kinase II (LPS core synthesis), no gene assigned.
- CMP-3-deoxy-D-manno-octulosonate + Phospho-heptosyl-phospho-heptosyl-heptosyl-kdo2-lipidA => CMP C9H12N3O8P + H+ + Kdo-phospho-heptosyl-phospho-heptosyl-heptosyl-kdo2-lipidA in the cytosol. 3-deoxy-D-manno-octulosonic acid transferase III (LPS core biosynthesis), no gene assigned.
- DTDP-L-rhamnose + Kdo-phospho-heptosyl-phospho-heptosyl-heptosyl-kdo2-lipidA => DTDP C10H13N2O11P2 + H+ + Inner core oligosaccharide lipid A (E coli) in the cytosol. Rhamnosyltransferase I (LPS core biosynthesis), no gene assigned.
- Inner core oligosaccharide lipid A (E coli) + UDPglucose => Glucosyl-inner core oligosaccharide lipid A + H+ + UDP C9H11N2O12P2 in the cytosol. Glucosyltransferase I (LPS core synthesis), no gene assigned.
- Glucosyl-inner core oligosaccharide lipid A + UDPglucose => Galactosyl-glucosyl-inner core oligosaccharide lipid A + H+ + UDP C9H11N2O12P2 in the cytosol. Galactosyltransferase I (LPS core synthesis), no gene assigned.
- Galactosyl-glucosyl-inner core oligosaccharide lipid A + UDPglucose => Glucosyl-galactosyl-glucosyl-inner core oligosaccharide lipid A + H+ + UDP C9H11N2O12P2 in the cytosol. Glucosyltransferase II (LPS core synthesis), no gene assigned.
- Glucosyl-galactosyl-glucosyl-inner core oligosaccharide lipid A + UDPglucose => Glucosyl-glucosyl-galactosyl-glucosyl-inner core oligosaccharide lipid A + H+ + UDP C9H11N2O12P2 in the cytosol. Glucosyltransferase III (LPS core synthesis), no gene assigned.
- adphep-LD + Glucosyl-glucosyl-galactosyl-glucosyl-inner core oligosaccharide lipid A => ADP C10H12N5O10P2 + Core oligosaccharide lipid A + H+ in the cytosol. Heptosyltransferase IV (LPS core synthesis) (EC 2.4.1.56), no gene assigned.
- ATP C10H12N5O13P3 [cytosol] + Core oligosaccharide lipid A [cytosol] + H2O [cytosol] => ADP C10H12N5O10P2 [cytosol] + H+ [cytosol] + Phosphate [cytosol] + Core oligosaccharide lipid A [periplasm]. Core oligosaccharide lipid A transport via ABC system (periplasm), no gene assigned.
- ATP C10H12N5O13P3 [cytosol] + H2O [cytosol] + Core oligosaccharide lipid A [periplasm] => ADP C10H12N5O10P2 [cytosol] + H+ [cytosol] + Phosphate [cytosol] + Core oligosaccharide lipid A [extracellular space]. Core oligosaccharide lipid A transport via ABC system (periplasm to extracellular), no gene assigned.
- ATP C10H12N5O13P3 [cytosol] + H2O [cytosol] + KDO(2)-lipid (A) [cytosol] => ADP C10H12N5O10P2 [cytosol] + H+ [cytosol] + Phosphate [cytosol] + KDO(2)-lipid (A) [periplasm]. Lipid A transport via ABC system (periplasm), no gene assigned.
- ATP C10H12N5O13P3 [cytosol] + H2O [cytosol] + KDO(2)-lipid (A) [periplasm] => ADP C10H12N5O10P2 [cytosol] + H+ [cytosol] + Phosphate [cytosol] + KDO(2)-lipid (A) [extracellular space]. Lipid A transport via ABC system (periplasm to extracellular), no gene assigned.
- KDO(2)-lipid (A) + Phosphatidylethanolamine (dihexadec-9enoyl, n-C16:1) => 1,2-Diacyl-sn-glycerol (dihexadec-9-enoyl, n-C16:1) + Phosphoethanolamine KDO(2)-lipid (A) in the periplasm. Phosphoethanolamine transferase (c-C16:1), no gene assigned.
- ATP C10H12N5O13P3 [cytosol] + H2O [cytosol] + Phosphoethanolamine KDO(2)-lipid (A) [periplasm] => ADP C10H12N5O10P2 [cytosol] + H+ [cytosol] + Phosphate [cytosol] + Phosphoethanolamine KDO(2)-lipid (A) [extracellular space]. Phosphoethanolamine lipid A transport via ABC system (periplasm to extracellular), no gene assigned.
- KDO(2)-lipid (A) + Phosphatidylethanolamine (dioctadec-11-enoyl, n-C18:1) => 1,2-Diacyl-sn-glycerol (dioctadec-11-enoyl, n-C18:1) + Phosphoethanolamine KDO(2)-lipid (A) in the periplasm. Phosphoethanolamine transferase (c-C16:1), no gene assigned.
- Cis-hexadec-9-enoyl-[acyl-carrier protein] (n-C16:1) + KDO(2)-lipid IV(A) => ACP + KDO(2)-lipid IV(A) with palmitoleoyl in the cytosol. Endotoxin Synthesis (palmitoleoyl ACP), no gene assigned.
- KDO(2)-lipid IV(A) with palmitoleoyl + Myristoyl-ACP (n-C14:0ACP) => ACP + Cold adapted KDO(2)-lipid (A) in the cytosol. Endotoxin Synthesis (myristoyl transferase), no gene assigned.
- ATP C10H12N5O13P3 [cytosol] + H2O [cytosol] + Cold adapted KDO(2)-lipid (A) [cytosol] => ADP C10H12N5O10P2 [cytosol] + H+ [cytosol] + Phosphate [cytosol] + Cold adapted KDO(2)-lipid (A) [periplasm]. Lipid (cold) A transport via ABC system (periplasm), no gene assigned.
- ATP C10H12N5O13P3 [cytosol] + H2O [cytosol] + Cold adapted KDO(2)-lipid (A) [periplasm] => ADP C10H12N5O10P2 [cytosol] + H+ [cytosol] + Phosphate [cytosol] + Cold adapted KDO(2)-lipid (A) [extracellular space]. Cold lipid A transport via ABC system (periplasm to extracellular), no gene assigned.
- Sedoheptulose 7-phosphate => D-Glycero-D-manno-heptose 7-phosphate in the cytosol. Sedoheptulose 7-phosphate isomerase (EC 5.3.1.28), no gene assigned.
- ATP C10H12N5O13P3 + D-Glycero-D-manno-heptose 7-phosphate => ADP C10H12N5O10P2 + D-Glycero-D-manno-heptose 1,7-bisphosphate + H+ in the cytosol. D-glycero-D-manno-heptose 7-phosphate kinase, no gene assigned.
- D-Glycero-D-manno-heptose 1,7-bisphosphate + H2O => D-Glycero-D-manno-heptose 1-phosphate + Phosphate in the cytosol. D-glycero-D-manno-heptose 1,7-bisphosphate phosphatase, no gene assigned.
- ATP C10H12N5O13P3 + D-Glycero-D-manno-heptose 1-phosphate + H+ => adphep-DD + Diphosphate in the cytosol. D-glycero-D-manno-hepose 1-phosphate adenyltransferase (EC 2.7.7.70), no gene assigned.
- adphep-DD => adphep-LD in the cytosol. ADP-D-glycero-D-manno-heptose epimerase (EC 5.1.3.20), no gene assigned.
- NAD+ + UDP-D-glucuronate => CO2 + NADH + UDP-4-keto-pyranose in the cytosol. UDP-glucuronate C-4'' decarboxylase (EC 1.1.1.305), no gene assigned.
- glu-L + UDP-4-keto-pyranose => 2-Oxoglutarate + Uridine 5''-diphospho-{beta}-4-deoxy-4-amino-L-arabinose in the cytosol. UDP-4''-ketopentose:UDP-4-amino-4-deoxy-L-arabinose aminotransferase (EC 2.6.1.87), no gene assigned.
- 2-Oxoglutarate + Uridine 5''-diphospho-{beta}-4-deoxy-4-amino-L-arabinose => glu-L + UDP-4-keto-pyranose in the cytosol. UDP-4''-ketopentose:UDP-4-amino-4-deoxy-L-arabinose aminotransferase (EC 2.6.1.87), no gene assigned.
- 10-Formyltetrahydrofolate + Uridine 5''-diphospho-{beta}-4-deoxy-4-amino-L-arabinose => H+ + 5,6,7,8-Tetrahydrofolate + Uridine 5''-diphospho-{beta}-4-deoxy-4-formamido-L-arabinose in the cytosol. UDP-L-Ara4N formyltransferase (EC 2.1.2.13), no gene assigned.

Subsystem: Lipopolysaccharide Biosynthesis / Recycling